AGORA 1.03 Gordonia rubripertincta NBRC 101908: Oxidative phosphorylation
Organism: Gordonia rubripertincta NBRC 101908
5 reactions and 10 genes.

- 4 proton [cytosol] + 0.5 O2 [cytosol] + Ubiquinol-8 [cytosol] => Water [cytosol] + 4 proton [extracellular space] + Ubiquinone-8 [cytosol]. Cytochrome Cbb3 oxidase (Ubiquinol), encoded by 1077975.4.peg.2616 and 1077975.4.peg.3644 and 1077975.4.peg.3928 and 1077975.4.peg.3934.
- 2 Ferrocytochrome C + 2 proton + 0.5 O2 => 2 Ferricytochrome c + Water in the cytosol. cytochrome-c oxidase (2 protons), encoded by g.23931.CDS.3760 or (g.23931.CDS.3441 or g.23931.CDS.2085) or g.23931.CDS.3831.
- 2 Ferrocytochrome C [cytosol] + 6 proton [cytosol] + 0.5 O2 [cytosol] => 2 Ferricytochrome c [cytosol] + Water [cytosol] + 4 proton [extracellular space]. cytochrome-c oxidase (H+/e- = 2) (EC 1.9.3.1), encoded by unknown gene and g.23931.CDS.3831 and g.23931.CDS.3760 and (g.23931.CDS.3441 or g.23931.CDS.2085).
- 4 proton [cytosol] + Menaquinol 8 [cytosol] + 0.5 O2 [cytosol] => Water [cytosol] + 4 proton [extracellular space] + Menaquinone 8 [cytosol]. Cytochrome oxidase, proton pump (Menaquinol), encoded by 1077975.4.peg.2616 and 1077975.4.peg.3644 and 1077975.4.peg.3928 and 1077975.4.peg.3934.
- Water + Diphosphate => proton + 2 hydrogenphosphate in the cytosol. Inorganic Diphosphatase (EC 3.6.1.1), encoded by g.23931.CDS.3832 or g.23931.CDS.2715.

Genes: 1077975.4.peg.2616, 1077975.4.peg.3644, 1077975.4.peg.3928, 1077975.4.peg.3934, g.23931.CDS.3760, g.23931.CDS.3441, g.23931.CDS.2085, g.23931.CDS.3831, g.23931.CDS.3832, g.23931.CDS.2715